Glycerophospholipid metabolism in Salmonella enterica subsp enterica serovar Agona str 14 E 05 (part 1 of 2)
Subsystem of AGORA2 Salmonella enterica subsp enterica serovar Agona str 14 E 05, a genome-scale metabolic model of Salmonella enterica subsp enterica serovar Agona str 14 E 05, version 2.01. It holds 206 reactions and 68 genes.

reaction | equation | compartment | EC | gene rule | PMID
AAGPH: 2-Acyl-1-(1-alkenyl)-sn-glycero-3-phosphate hydrolase | 2-Acyl-1-(1-Alkenyl)-Sn-Glycero-3-Phosphate + H2O <-> 1-Alkenyl-2-acylglycerol + 2 H+ + phosphate | cytosol | - | WP_000830109.1 | -
AAGCPT: CDPcholine:1-alkenyl-2-acylglycerol cholinephosphotransferase | 1-Alkenyl-2-acylglycerol + CDPcholine <-> Choline plasmalogen + CMP + H+ | cytosol | - | WP_000040012.1 | -
AAGPT: 1-Alkyl-2-acylglycerol: choline phosphotransferase | 1-alkyl 2-acylglycerol + CDPcholine <-> 1-alkyl 2-acylglycerol 3-phosphocholine + CMP + H2O + H+ | cytosol | - | WP_000052221.1 | -
AGPAT: Acetyl-CoA:1-alkyl-sn-glycero-3-phosphate 2-O-acetyltransferase | 1-alkyl-sn-glycerol 3-phosphate(1-) + Acetyl-CoA + H+ <-> 2-Acetyl-1-alkyl-sn-glycero-3-phosphate + CoA | cytosol | - | WP_001263885.1 or SA14_RS22230 | -
AIHPDCOATA: 14-methyl-hexa-decanoyl-ACP[acyl-carrier-protein] transferase | 14-methyl-hexa-decanoyl-ACP + CoA <-> acyl carrier protein + fa12coa,Anteiso-C17:0 CoA Anteisoheptadecanoyl-CoA | cytosol | 2.3.1.180 | SA14_RS22765 | -
2MBCOATA: 2-methylbutanoyl-CoA[acyl-carrier-protein] transferase | 2-methylbutanoyl-CoA(4-) + acyl carrier protein <-> 2-methylbutanoyl-ACP,2-methylbutyryl-ACP + CoA | cytosol | 2.3.1.180 | SA14_RS22765 | -
AIPDCOATA: 12-methyl-tetra-decanoyl-ACP[acyl-carrier-protein] transferase | 12-methyl-tetra-decanoyl-ACP + CoA <-> acyl carrier protein + fa4coa,Anteiso-C15:0 CoA Anteisopentadecanoyl-CoA | cytosol | 2.3.1.180 | SA14_RS22765 | -
IBCOATA: 2-methylpropionyl-CoA[acyl-carrier-protein] transferase | acyl carrier protein + isobutyryl-CoA(4-) <-> 2-methylpropionyl-ACP,isobutyryl-ACP + CoA | cytosol | 2.3.1.180 | SA14_RS22765 | -
IHDCOATA: 14-methyl-pentadecanoyl-ACP[acyl-carrier-protein] transferase | 14-methyl-pentadecanoyl-ACP + CoA <-> acyl carrier protein + fa6coa,Iso-C16:0 CoA Isohexadecanoyl-CoA | cytosol | 2.3.1.180 | SA14_RS22765 | -
IHPDCOATA: 15-methyl-hexa-decanoyl-ACP[acyl-carrier-protein] transferase | 15-methyl-hexa-decanoyl-ACP + CoA <-> acyl carrier protein + fa11coa, Iso-C17:0 CoA Isoheptadecanoyl-CoA | cytosol | 2.3.1.180 | SA14_RS22765 | -
IPDCOATA: 13-methyl-tetra-decanoyl-ACP[acyl-carrier-protein] transferase | 13-methyl-tetra-decanoyl-ACP + CoA <-> acyl carrier protein + fa3coa,Iso-C15:0 CoA Isopentadecanoyl-CoA | cytosol | 2.3.1.180 | SA14_RS22765 | -
ITDCOATA: 12-methyl-tridecanoyl-ACP[acyl-carrier-protein] transferase | 12-methyl-tridecanoyl-ACP + CoA <-> acyl carrier protein + fa1coa,Iso-C14:0 CoA Isotetradecanoyl-CoA | cytosol | 2.3.1.180 | SA14_RS22765 | -
IVCOATA: 3-methylbutanoyl-CoA[acyl-carrier-protein] transferase | acyl carrier protein + Isovaleryl-CoA <-> 3-methylbutanoyl-ACP,isovaleryl-ACP + CoA | cytosol | 2.3.1.180 | SA14_RS22765 | -
PMTCOATA: hexadecanoyl-ACP[acyl-carrier-protein] transferase | CoA + Palmitoyl-ACP (n-C16:0ACP) <-> acyl carrier protein + Palmitoyl-CoA (n-C16:0CoA) | cytosol | 2.3.1.180 | SA14_RS22765 | -
STCOATA: stearyl-ACP[acyl-carrier-protein] transferase | CoA + Octadecanoyl-ACP (n-C18:0ACP) <-> acyl carrier protein + Stearoyl-CoA (n-C18:0CoA) | cytosol | 2.3.1.180 | SA14_RS22765 | -
TDCOATA: tetradecanoyl-ACP[acyl-carrier-protein] transferase | CoA + Myristoyl-ACP (n-C14:0ACP) <-> acyl carrier protein + Tetradecanoyl-CoA (n-C14:0CoA) | cytosol | 2.3.1.180 | SA14_RS22765 | -
ACOAAGPAT140: myristoyl-1-acylglycerol-3-phosphate O-acyltransferase | 1-tetradecanoyl-sn-glycerol 3-phosphate + Tetradecanoyl-CoA (n-C14:0CoA) -> CoA + 1,2-ditetradecanoyl-sn-glycerol 3-phosphate | cytosol | 2.3.1.51 | WP_000965730.1 or SA14_RS10555 | -
DASYN140: CDP-diacylglycerol synthetase (n-C14:0) | CTP + H+ + 1,2-ditetradecanoyl-sn-glycerol 3-phosphate -> CDP-1,2-ditetradecanoylglycerol + Diphosphate | cytosol | 2.7.7.41 | WP_000922422.1 or SA14_RS12145 | -
CDAPPA140: CDP-Diacylglycerol pyrophostatase (n-C14:0) | CDP-1,2-ditetradecanoylglycerol + H2O -> CMP + 2 H+ + 1,2-ditetradecanoyl-sn-glycerol 3-phosphate | cytosol | 3.6.1.26 | SA14_RS24820 or WP_000750756.1 | -
PGSA140: Phosphatidylglycerol synthase (n-C14:0) | CDP-1,2-ditetradecanoylglycerol + Glycerol 3-phosphate -> CMP + H+ + Phosphatidylglycerophosphate (ditetradecanoyl, n-C14:0) | cytosol | 2.7.8.5 | SA14_RS15345 or WP_001160192.1 | -
PGPP140: phosphatidylglycerol phosphate phosphatase (n-C14:0) | H2O + Phosphatidylglycerophosphate (ditetradecanoyl, n-C14:0) -> Phosphatidylglycerol (ditetradecanoyl, n-C14:0) + phosphate | cytosol | 3.1.3.27 | (WP_000154063.1 or SA14_RS20770) or (SA14_RS19040 or WP_000948651.1) | -
CLPNS140: myristoyl-cardiolipin synthase | 2 Phosphatidylglycerol (ditetradecanoyl, n-C14:0) <-> cardiolipin (tetratetradecanoyl, n-C14:0) + Glycerol | cytosol | 2.7.8.- | SA14_RS18895 or SA14_RS26385 | -
CLPNS160: palmitoyl-cardiolipin synthase | 2 Phosphatidylglycerol (dihexadecanoyl, n-C16:0) <-> cardiolipin (tetrahexadecanoyl, n-C16:0) + Glycerol | cytosol | 2.7.8.- | SA14_RS26385 or SA14_RS18895 | -
CLPNS180: stearoyl-cardiolipin synthase | 2 Phosphatidylglycerol (dioctadecanoyl, n-C18:0) <-> cardiolipin (tetraoctadecanoyl, n-C18:0) + Glycerol | cytosol | 2.7.8.- | SA14_RS26385 or SA14_RS18895 | -
CLPNSAI15: anteisopentadecanoyl-cardiolipin synthase | 2 Phosphatidylglycerol (12-methyl-tetradecanoyl, anteiso-C15) <-> cardiolipin (12-methyl-tetradecanoyl, anteiso-C15) + Glycerol | cytosol | 2.7.8.- | SA14_RS18895 or SA14_RS26385 | -
CLPNSAI17: anteisoheptadecanoyl-cardiolipin synthase | 2 Phosphatidylglycerol (14-methyl-hexadecanoyl, anteiso-C17) <-> cardiolipin (14-methyl-hexadecanoyl, anteiso-C17) + Glycerol | cytosol | 2.7.8.- | SA14_RS18895 or SA14_RS26385 | -
CLPNSI14: isotetradecanoyl-cardiolipin synthase | 2 Phosphatidylglycerol (12-methyltridecanoyl, iso-C14) <-> cardiolipin (12-methyl-tridecanoyl, iso-C14) + Glycerol | cytosol | 2.7.8.- | SA14_RS18895 or SA14_RS26385 | -
CLPNSI15: isopentadecanoyl-cardiolipin synthase | 2 Phosphatidylglycerol (13-methyltetradecanoyl, iso-C15) <-> cardiolipin (13-methyl-tetradecanoyl, iso-C15) + Glycerol | cytosol | 2.7.8.- | SA14_RS26385 or SA14_RS18895 | -
CLPNSI16: isohexadecanoyl-cardiolipin synthase | 2 Phosphatidylglycerol (14-methylpentadecanoyl, iso-C16) <-> cardiolipin (14-methyl-pentadecanoyl, iso-C16) + Glycerol | cytosol | 2.7.8.- | SA14_RS26385 or SA14_RS18895 | -
CLPNSI17: isoheptadecanoyl-cardiolipin synthase | 2 Phosphatidylglycerol (15-methyl-hexadecanoyl, iso-C17) <-> cardiolipin (15-methyl-hexadecanoyl, iso-C17) + Glycerol | cytosol | 2.7.8.- | SA14_RS18895 or SA14_RS26385 | -
GLYCDx: Glycerol dehydrogenase | Glycerol + NAD+ -> glycerone + H+ + NADH | cytosol | 1.1.1.6 | (SA14_RS13625 or WP_000258843.1 or SA14_RS08480 or WP_000374043.1 or SA14_RS25230) or (SA14_RS25230 or WP_000374043.1 or SA14_RS08480 or SA14_RS13625 or WP_000258843.1) | -
GLYK: Glycerol Kinase | ATP + Glycerol -> ADP + Glycerol 3-phosphate + H+ | cytosol | 2.7.1.30 | SA14_RS25345 or WP_000136808.1 | -
G3PAT120: glycerol-3-phosphate acyltransferase (C12:0) | Dodecanoyl-ACP (n-C12:0ACP) + Glycerol 3-phosphate -> 1-acyl-sn-glycerol 3-phosphate(2-) + acyl carrier protein | cytosol | 2.3.1.15 | (SA14_RS17850 or WP_001272784.1) or (SA14_RS22775 and SA14_RS13830) | -
AGPAT120: 1-tetradecanoyl-sn-glycerol 3-phosphate O-acyltransferase (n-C12:0) | 1-acyl-sn-glycerol 3-phosphate(2-) + Dodecanoyl-ACP (n-C12:0ACP) -> acyl carrier protein + 1,2-didodecanoyl-sn-glycerol 3-phosphate | cytosol | 2.3.1.51 | SA14_RS10555 or WP_000965730.1 | -
DASYN120: CDP-diacylglycerol synthetase (n-C12:0) | CTP + H+ + 1,2-didodecanoyl-sn-glycerol 3-phosphate -> CDP-1,2-didodecanoylglycerol + Diphosphate | cytosol | 2.7.7.41 | SA14_RS12145 or WP_000922422.1 | -
CDAPPA120: CDP-Diacylglycerol pyrophostatase (n-C12:0) | CDP-1,2-didodecanoylglycerol + H2O -> CMP + 2 H+ + 1,2-didodecanoyl-sn-glycerol 3-phosphate | cytosol | 3.6.1.26 | SA14_RS24820 or WP_000750756.1 | -
PGSA120: Phosphatidylglycerol synthase (n-C12:0) | CDP-1,2-didodecanoylglycerol + Glycerol 3-phosphate -> CMP + H+ + Phosphatidylglycerophosphate (didodecanoyl, n-C12:0) | cytosol | 2.7.8.5 | SA14_RS15345 or WP_001160192.1 | -
PGPP120: phosphatidylglycerol phosphate phosphatase (n-C14:0) | H2O + Phosphatidylglycerophosphate (didodecanoyl, n-C12:0) -> Phosphatidylglycerol (didodecanoyl, n-C12:0) + phosphate | cytosol | 3.1.3.27 | (WP_000154063.1 or SA14_RS20770) or (SA14_RS19040 or WP_000948651.1) | -
PSSA120: Phosphatidylserine syntase (n-C12:0) | CDP-1,2-didodecanoylglycerol + L-serine -> CMP + H+ + phosphatidylserine (didodecanoyl, n-C12:0) | cytosol | 2.7.8.8 | SA14_RS17690 | -
PSD120: Phosphatidylserine decarboxylase (n-C12:0) | H+ + phosphatidylserine (didodecanoyl, n-C12:0) -> CO2 + phosphatidylethanolamine (didodecanoyl, n-C12:0) | cytosol | 4.1.1.65 | SA14_RS25135 | -
LPLIPAL1A120: Lysophospholipase L1 (2-acylglycerophosphotidate, n-C12:0) | 1-acyl-sn-glycerol 3-phosphate(2-) + H2O -> laurate + Glycerol 3-phosphate + H+ | cytosol | 3.1.1.5 | WP_000487685.1 or SA14_RS25645 | -
G3PAT140: glycerol-3-phosphate acyltransferase (C14:0) | Glycerol 3-phosphate + Myristoyl-ACP (n-C14:0ACP) -> 1-tetradecanoyl-sn-glycerol 3-phosphate + acyl carrier protein | cytosol | 2.3.1.15 | (SA14_RS17850 or WP_001272784.1) or (SA14_RS13830 and SA14_RS22775) | -
AGPAT140: 1-tetradecanoyl-sn-glycerol 3-phosphate O-acyltransferase (n-C14:0) | 1-tetradecanoyl-sn-glycerol 3-phosphate + Myristoyl-ACP (n-C14:0ACP) -> acyl carrier protein + 1,2-ditetradecanoyl-sn-glycerol 3-phosphate | cytosol | 2.3.1.51 | SA14_RS10555 or WP_000965730.1 | -
LPLIPAL1A140: Lysophospholipase L1 (2-acylglycerophosphotidate, n-C14:0) | 1-tetradecanoyl-sn-glycerol 3-phosphate + H2O -> Glycerol 3-phosphate + H+ + tetradecanoate (n-C14:0) | cytosol | 3.1.1.5 | WP_000487685.1 or SA14_RS25645 | -
G3PAT141: glycerol-3-phosphate acyltransferase (C14:1) | Glycerol 3-phosphate + cis-tetradec-7-enoyl-[acyl-carrier protein] (n-C14:1) -> 1-tetradec-7-enoyl-sn-glycerol 3-phosphate + acyl carrier protein | cytosol | 2.3.1.15 | (SA14_RS17850 or WP_001272784.1) or (SA14_RS13830 and SA14_RS22775) | -
AGPAT141: 1-tetradec-7-enoyl-sn-glycerol 3-phosphate O-acyltransferase (n-C14:1) | 1-tetradec-7-enoyl-sn-glycerol 3-phosphate + cis-tetradec-7-enoyl-[acyl-carrier protein] (n-C14:1) -> acyl carrier protein + 1,2-ditetradec-7-enoyl-sn-glycerol 3-phosphate | cytosol | 2.3.1.51 | SA14_RS10555 or WP_000965730.1 | -
DASYN141: CDP-diacylglycerol synthetase (n-C14:1) | CTP + H+ + 1,2-ditetradec-7-enoyl-sn-glycerol 3-phosphate -> CDP-1,2-ditetradec-7-enoylglycerol + Diphosphate | cytosol | 2.7.7.41 | SA14_RS12145 or WP_000922422.1 | -
CDAPPA141: CDP-Diacylglycerol pyrophostatase (n-C14:1) | CDP-1,2-ditetradec-7-enoylglycerol + H2O -> CMP + 2 H+ + 1,2-ditetradec-7-enoyl-sn-glycerol 3-phosphate | cytosol | 3.6.1.26 | WP_000750756.1 or SA14_RS24820 | -
PGSA141: Phosphatidylglycerol synthase (n-C14:1) | CDP-1,2-ditetradec-7-enoylglycerol + Glycerol 3-phosphate -> CMP + H+ + Phosphatidylglycerophosphate (ditetradec-7-enoyl, n-C14:1) | cytosol | 2.7.8.5 | SA14_RS15345 or WP_001160192.1 | -
PGPP141: phosphatidylglycerol phosphate phosphatase (n-C14:1) | H2O + Phosphatidylglycerophosphate (ditetradec-7-enoyl, n-C14:1) -> Phosphatidylglycerol (ditetradec-7-enoyl, n-C14:1) + phosphate | cytosol | 3.1.3.27 | (SA14_RS20770 or WP_000154063.1) or (SA14_RS19040 or WP_000948651.1) | -
PSSA141: Phosphatidylserine syntase (n-C14:1) | CDP-1,2-ditetradec-7-enoylglycerol + L-serine -> CMP + H+ + phosphatidylserine (ditetradec-7-enoyl, n-C14:1) | cytosol | 2.7.8.8 | SA14_RS17690 | -
PSD141: Phosphatidylserine decarboxylase (n-C14:1) | H+ + phosphatidylserine (ditetradec-7-enoyl, n-C14:1) -> CO2 + phosphatidylethanolamine (ditetradec-7-enoyl, n-C14:1) | cytosol | 4.1.1.65 | SA14_RS25135 | -
LPLIPAL1A141: Lysophospholipase L1 (2-acylglycerophosphotidate, n-C14:1) | 1-tetradec-7-enoyl-sn-glycerol 3-phosphate + H2O -> Glycerol 3-phosphate + H+ + tetradecenoate (n-C14:1) | cytosol | 3.1.1.5 | SA14_RS25645 or WP_000487685.1 | -
G3PAT160: glycerol-3-phosphate acyltransferase (C16:0) | Glycerol 3-phosphate + Palmitoyl-ACP (n-C16:0ACP) -> 1-hexadecanoyl-sn-glycerol 3-phosphate + acyl carrier protein | cytosol | 2.3.1.15 | (WP_001272784.1 or SA14_RS17850) or (SA14_RS22775 and SA14_RS13830) | -
ACOAAGPAT160: palmitoyl-1-acylglycerol-3-phosphate O-acyltransferase | 1-hexadecanoyl-sn-glycerol 3-phosphate + Palmitoyl-CoA (n-C16:0CoA) -> CoA + 1,2-dihexadecanoyl-sn-glycerol 3-phosphate | cytosol | 2.3.1.51 | SA14_RS10555 or WP_000965730.1 | -
DASYN160: CDP-diacylglycerol synthetase (n-C16:0) | CTP + H+ + 1,2-dihexadecanoyl-sn-glycerol 3-phosphate -> CDP-1,2-dihexadecanoylglycerol + Diphosphate | cytosol | 2.7.7.41 | WP_000922422.1 or SA14_RS12145 | -
CDAPPA160: CDP-Diacylglycerol pyrophostatase (n-C16:0) | CDP-1,2-dihexadecanoylglycerol + H2O -> CMP + 2 H+ + 1,2-dihexadecanoyl-sn-glycerol 3-phosphate | cytosol | 3.6.1.26 | SA14_RS24820 or WP_000750756.1 | -
PGSA160: Phosphatidylglycerol synthase (n-C16:0) | CDP-1,2-dihexadecanoylglycerol + Glycerol 3-phosphate -> CMP + H+ + Phosphatidylglycerophosphate (dihexadecanoyl, n-C16:0) | cytosol | 2.7.8.5 | SA14_RS15345 or WP_001160192.1 | -
PGPP160: phosphatidylglycerol phosphate phosphatase (n-C16:0) | H2O + Phosphatidylglycerophosphate (dihexadecanoyl, n-C16:0) -> Phosphatidylglycerol (dihexadecanoyl, n-C16:0) + phosphate | cytosol | 3.1.3.27 | (SA14_RS20770 or WP_000154063.1) or (SA14_RS19040 or WP_000948651.1) | -
PSSA160: Phosphatidylserine syntase (n-C16:0) | CDP-1,2-dihexadecanoylglycerol + L-serine -> CMP + H+ + phosphatidylserine (dihexadecanoyl, n-C16:0) | cytosol | 2.7.8.8 | SA14_RS17690 | -
PSD160: Phosphatidylserine decarboxylase (n-C16:0) | H+ + phosphatidylserine (dihexadecanoyl, n-C16:0) -> CO2 + phosphatidylethanolamine (dihexadecanoyl, n-C16:0) | cytosol | 4.1.1.65 | SA14_RS25135 | -
AGPAT160: 1-hexadecanoyl-sn-glycerol 3-phosphate O-acyltransferase (n-C16:0) | 1-hexadecanoyl-sn-glycerol 3-phosphate + Palmitoyl-ACP (n-C16:0ACP) -> acyl carrier protein + 1,2-dihexadecanoyl-sn-glycerol 3-phosphate | cytosol | 2.3.1.51 | SA14_RS10555 or WP_000965730.1 | -
LPLIPAL1A160: Lysophospholipase L1 (2-acylglycerophosphotidate, n-C16:0) | 1-hexadecanoyl-sn-glycerol 3-phosphate + H2O -> Glycerol 3-phosphate + H+ + Hexadecanoate (n-C16:0) | cytosol | 3.1.1.5 | WP_000487685.1 or SA14_RS25645 | -
G3PAT161: glycerol-3-phosphate acyltransferase (C16:1) | Glycerol 3-phosphate + cis-hexadec-9-enoyl-[acyl-carrier protein] (n-C16:1) -> 1-hexadec-9-enoyl-sn-glycerol 3-phosphate + acyl carrier protein | cytosol | 2.3.1.15 | (WP_001272784.1 or SA14_RS17850) or (SA14_RS13830 and SA14_RS22775) | -
AGPAT161: 1-hexadec-7-enoyl-sn-glycerol 3-phosphate O-acyltransferase (n-C16:1) | 1-hexadec-9-enoyl-sn-glycerol 3-phosphate + cis-hexadec-9-enoyl-[acyl-carrier protein] (n-C16:1) -> acyl carrier protein + 1,2-dihexadec-9-enoyl-sn-glycerol 3-phosphate | cytosol | 2.3.1.51 | SA14_RS10555 or WP_000965730.1 | -
DASYN161: CDP-diacylglycerol synthetase (n-C16:1) | CTP + H+ + 1,2-dihexadec-9-enoyl-sn-glycerol 3-phosphate -> CDP-1,2-dihexadec-9-enoylglycerol + Diphosphate | cytosol | 2.7.7.41 | WP_000922422.1 or SA14_RS12145 | -
CDAPPA161: CDP-Diacylglycerol pyrophostatase (n-C16:1) | CDP-1,2-dihexadec-9-enoylglycerol + H2O -> CMP + 2 H+ + 1,2-dihexadec-9-enoyl-sn-glycerol 3-phosphate | cytosol | 3.6.1.26 | WP_000750756.1 or SA14_RS24820 | -
PGSA161: Phosphatidylglycerol synthase (n-C16:1) | CDP-1,2-dihexadec-9-enoylglycerol + Glycerol 3-phosphate -> CMP + H+ + Phosphatidylglycerophosphate (dihexadec-9-enoyl, n-C16:1) | cytosol | 2.7.8.5 | SA14_RS15345 or WP_001160192.1 | -
PGPP161: phosphatidylglycerol phosphate phosphatase (n-C16:1) | H2O + Phosphatidylglycerophosphate (dihexadec-9-enoyl, n-C16:1) -> Phosphatidylglycerol (dihexadec-9-enoyl, n-C16:1) + phosphate | cytosol | 3.1.3.27 | (WP_000154063.1 or SA14_RS20770) or (SA14_RS19040 or WP_000948651.1) | -
PSSA161: Phosphatidylserine syntase (n-C16:1) | CDP-1,2-dihexadec-9-enoylglycerol + L-serine -> CMP + H+ + phosphatidylserine (dihexadec-9-enoyl, n-C16:1) | cytosol | 2.7.8.8 | SA14_RS17690 | -
PSD161: Phosphatidylserine decarboxylase (n-C16:1) | H+ + phosphatidylserine (dihexadec-9-enoyl, n-C16:1) -> CO2 + phosphatidylethanolamine (dihexadec-9enoyl, n-C16:1) | cytosol | 4.1.1.65 | SA14_RS25135 | -
LPLIPAL1A161: Lysophospholipase L1 (2-acylglycerophosphotidate, n-C16:1) | 1-hexadec-9-enoyl-sn-glycerol 3-phosphate + H2O -> Glycerol 3-phosphate + H+ + Hexadecenoate (n-C16:1) | cytosol | 3.1.1.5 | SA14_RS25645 or WP_000487685.1 | -
G3PAT180: glycerol-3-phosphate acyltransferase (C18:0) | Glycerol 3-phosphate + Octadecanoyl-ACP (n-C18:0ACP) -> 1-octadecanoyl-sn-glycerol 3-phosphate + acyl carrier protein | cytosol | 2.3.1.15 | (WP_001272784.1 or SA14_RS17850) or (SA14_RS22775 and SA14_RS13830) | -
ACOAAGPAT180: stearoyl-1-acylglycerol-3-phosphate O-acyltransferase | 1-octadecanoyl-sn-glycerol 3-phosphate + Stearoyl-CoA (n-C18:0CoA) -> CoA + 1,2-dioctadecanoyl-sn-glycerol 3-phosphate | cytosol | 2.3.1.51 | SA14_RS10555 or WP_000965730.1 | -
DASYN180: CDP-diacylglycerol synthetase (n-C18:0) | CTP + H+ + 1,2-dioctadecanoyl-sn-glycerol 3-phosphate -> CDP-1,2-dioctadecanoylglycerol + Diphosphate | cytosol | 2.7.7.41 | WP_000922422.1 or SA14_RS12145 | -
CDAPPA180: CDP-Diacylglycerol pyrophostatase (n-C18:0) | CDP-1,2-dioctadecanoylglycerol + H2O -> CMP + 2 H+ + 1,2-dioctadecanoyl-sn-glycerol 3-phosphate | cytosol | 3.6.1.26 | WP_000750756.1 or SA14_RS24820 | -
PGSA180: Phosphatidylglycerol synthase (n-C18:0) | CDP-1,2-dioctadecanoylglycerol + Glycerol 3-phosphate -> CMP + H+ + Phosphatidylglycerophosphate (dioctadecanoyl, n-C18:0) | cytosol | 2.7.8.5 | SA14_RS15345 or WP_001160192.1 | -
PGPP180: phosphatidylglycerol phosphate phosphatase (n-C18:0) | H2O + Phosphatidylglycerophosphate (dioctadecanoyl, n-C18:0) -> Phosphatidylglycerol (dioctadecanoyl, n-C18:0) + phosphate | cytosol | 3.1.3.27 | (SA14_RS20770 or WP_000154063.1) or (WP_000948651.1 or SA14_RS19040) | -
PSSA180: Phosphatidylserine syntase (n-C18:0) | CDP-1,2-dioctadecanoylglycerol + L-serine -> CMP + H+ + phosphatidylserine (dioctadecanoyl, n-C18:0) | cytosol | 2.7.8.8 | SA14_RS17690 | -
PSD180: Phosphatidylserine decarboxylase (n-C18:0) | H+ + phosphatidylserine (dioctadecanoyl, n-C18:0) -> CO2 + phosphatidylethanolamine (dioctadecanoyl, n-C18:0) | cytosol | 4.1.1.65 | SA14_RS25135 | -
AGPAT180: 1-octadecanoyl-sn-glycerol 3-phosphate O-acyltransferase (n-C18:0) | 1-octadecanoyl-sn-glycerol 3-phosphate + Octadecanoyl-ACP (n-C18:0ACP) -> acyl carrier protein + 1,2-dioctadecanoyl-sn-glycerol 3-phosphate | cytosol | 2.3.1.51 | WP_000965730.1 or SA14_RS10555 | -
LPLIPAL1A180: Lysophospholipase L1 (2-acylglycerophosphotidate, n-C18:0) | 1-octadecanoyl-sn-glycerol 3-phosphate + H2O -> Glycerol 3-phosphate + H+ + octadecanoate (n-C18:0) | cytosol | 3.1.1.5 | WP_000487685.1 or SA14_RS25645 | -
G3PAT181: glycerol-3-phosphate acyltransferase (C18:1) | Glycerol 3-phosphate + cis-octadec-11-enoyl-[acyl-carrier protein] (n-C18:1) -> 1-octadec-11-enoyl-sn-glycerol 3-phosphate + acyl carrier protein | cytosol | 2.3.1.15 | (SA14_RS17850 or WP_001272784.1) or (SA14_RS13830 and SA14_RS22775) | -
AGPAT181: 1-octadec-7-enoyl-sn-glycerol 3-phosphate O-acyltransferase (n-C18:1) | 1-octadec-11-enoyl-sn-glycerol 3-phosphate + cis-octadec-11-enoyl-[acyl-carrier protein] (n-C18:1) -> acyl carrier protein + 1,2-dioctadec-11-enoyl-sn-glycerol 3-phosphate | cytosol | 2.3.1.51 | SA14_RS10555 or WP_000965730.1 | -
DASYN181: CDP-diacylglycerol synthetase (n-C18:1) | CTP + H+ + 1,2-dioctadec-11-enoyl-sn-glycerol 3-phosphate -> CDP-1,2-dioctadec-11-enoylglycerol + Diphosphate | cytosol | 2.7.7.41 | WP_000922422.1 or SA14_RS12145 | -
CDAPPA181: CDP-Diacylglycerol pyrophostatase (n-C18:1) | CDP-1,2-dioctadec-11-enoylglycerol + H2O -> CMP + 2 H+ + 1,2-dioctadec-11-enoyl-sn-glycerol 3-phosphate | cytosol | 3.6.1.26 | WP_000750756.1 or SA14_RS24820 | -
PGSA181: Phosphatidylglycerol synthase (n-C18:1) | CDP-1,2-dioctadec-11-enoylglycerol + Glycerol 3-phosphate -> CMP + H+ + Phosphatidylglycerophosphate (dioctadec-11-enoyl, n-C18:1) | cytosol | 2.7.8.5 | SA14_RS15345 or WP_001160192.1 | -
PGPP181: phosphatidylglycerol phosphate phosphatase (n-C18:1) | H2O + Phosphatidylglycerophosphate (dioctadec-11-enoyl, n-C18:1) -> Phosphatidylglycerol (dioctadec-11-enoyl, n-C18:1) + phosphate | cytosol | 3.1.3.27 | (WP_000154063.1 or SA14_RS20770) or (SA14_RS19040 or WP_000948651.1) | -
PSSA181: Phosphatidylserine syntase (n-C18:1) | CDP-1,2-dioctadec-11-enoylglycerol + L-serine -> CMP + H+ + phosphatidylserine (dioctadec-11-enoyl, n-C18:1) | cytosol | 2.7.8.8 | SA14_RS17690 | -
PSD181: Phosphatidylserine decarboxylase (n-C18:1) | H+ + phosphatidylserine (dioctadec-11-enoyl, n-C18:1) -> CO2 + phosphatidylethanolamine (dioctadec-11-enoyl, n-C18:1) | cytosol | 4.1.1.65 | SA14_RS25135 | -
LPLIPAL1A181: Lysophospholipase L1 (2-acylglycerophosphotidate, n-C18:1) | 1-octadec-11-enoyl-sn-glycerol 3-phosphate + H2O -> Glycerol 3-phosphate + H+ + octadecenoate (n-C18:1) | cytosol | 3.1.1.5 | WP_000487685.1 or SA14_RS25645 | -
G3PATAI15: anteisopentadecanoyl-glycerol-3-phosphate O-acyltransferase | fa4coa,Anteiso-C15:0 CoA Anteisopentadecanoyl-CoA + Glycerol 3-phosphate + H+ -> 1-anteisopentadecanoyl-sn-glycerol 3-phosphate (12-methyl-tetradecanoyl, anteiso-C15) + CoA | cytosol | 2.3.1.15 | (SA14_RS17850 or WP_001272784.1) or (SA14_RS22775 and SA14_RS13830) | -
ACOAAGPATAI15: anteisopentadecanoyl-1-acylglycerol-3-phosphate O-acyltransferase | 1-anteisopentadecanoyl-sn-glycerol 3-phosphate (12-methyl-tetradecanoyl, anteiso-C15) + fa4coa,Anteiso-C15:0 CoA Anteisopentadecanoyl-CoA -> CoA + H+ + 1,2-dianteisopentadecanoyl-sn-glycerol 3-phosphate (12-methyl-tetradecanoyl, anteiso-C15) | cytosol | 2.3.1.51 | WP_000965730.1 or SA14_RS10555 | -
DASYNAI15: anteisopentadecanoyl-phosphatidate cytidylyltransferase | CTP + H+ + 1,2-dianteisopentadecanoyl-sn-glycerol 3-phosphate (12-methyl-tetradecanoyl, anteiso-C15) -> CDP-1,2-dianteisopentadecanoylglycerol (12-methyl-tetradecanoyl, anteiso-C15) + Diphosphate | cytosol | 2.7.7.41 | SA14_RS12145 or WP_000922422.1 | -
PGSAAI15: anteisopentadecanoyl-CDPdiacylglycerolsn-glycerol-3-phosphate 3-phosphatidyltransferase | CDP-1,2-dianteisopentadecanoylglycerol (12-methyl-tetradecanoyl, anteiso-C15) + Glycerol 3-phosphate -> CMP + H+ + Phosphatidylglycerophosphate (12-methyl-tetradecanoyl, anteiso-C15) | cytosol | 2.7.8.5 | WP_001160192.1 or SA14_RS15345 | -
PGPPAI15: anteisopentadecanoyl-Phosphatidylglycerophosphate phosphohydrolase | H2O + Phosphatidylglycerophosphate (12-methyl-tetradecanoyl, anteiso-C15) -> Phosphatidylglycerol (12-methyl-tetradecanoyl, anteiso-C15) + phosphate | cytosol | 3.1.3.27 | (WP_000154063.1 or SA14_RS20770) or (SA14_RS19040 or WP_000948651.1) | -
PSSAAI15: anteisopentadecanoyl-CDPdiacylglycerol-serine O-phosphatidyltransferase | CDP-1,2-dianteisopentadecanoylglycerol (12-methyl-tetradecanoyl, anteiso-C15) + L-serine -> CMP + H+ + Phosphatidylserine (12-methyl-tetradecanoyl, anteiso-C15) | cytosol | 2.7.8.8 | SA14_RS17690 | -
PSDAI15: anteisopentadecanoyl-phosphatidylserine decarboxylase | H+ + Phosphatidylserine (12-methyl-tetradecanoyl, anteiso-C15) -> CO2 + Phosphatidylethanolamine (12-methyl-tetradecanoyl, anteiso-C15) | cytosol | 4.1.1.65 | SA14_RS25135 | -
G3PATAI17: anteisoheptadecanoyl-glycerol-3-phosphate O-acyltransferase | fa12coa,Anteiso-C17:0 CoA Anteisoheptadecanoyl-CoA + Glycerol 3-phosphate -> 1-anteisoheptadecanoyl-sn-glycerol 3-phosphate (14-methyl-hexadecanoyl, anteiso-C17) + CoA | cytosol | 2.3.1.15 | (SA14_RS17850 or WP_001272784.1) or (SA14_RS22775 and SA14_RS13830) | -
ACOAAGPATAI17: anteisoheptadecanoyl-1-acylglycerol-3-phosphate O-acyltransferase | 1-anteisoheptadecanoyl-sn-glycerol 3-phosphate (14-methyl-hexadecanoyl, anteiso-C17) + fa12coa,Anteiso-C17:0 CoA Anteisoheptadecanoyl-CoA -> CoA + 1,2-dianteisoheptadecanoyl-sn-glycerol 3-phosphate (14-methyl-hexadecanoyl, anteiso-C17) | cytosol | 2.3.1.51 | SA14_RS10555 or WP_000965730.1 | -
DASYNAI17: anteisoheptadecanoyl-phosphatidate cytidylyltransferase | CTP + H+ + 1,2-dianteisoheptadecanoyl-sn-glycerol 3-phosphate (14-methyl-hexadecanoyl, anteiso-C17) -> CDP-1,2-dianteisoheptadecanoylglycerol (14-methyl-hexadecanoyl, anteiso-C17) + Diphosphate | cytosol | 2.7.7.41 | WP_000922422.1 or SA14_RS12145 | -
PGSAAI17: anteisoheptadecanoyl-CDPdiacylglycerolsn-glycerol-3-phosphate 3-phosphatidyltransferase | CDP-1,2-dianteisoheptadecanoylglycerol (14-methyl-hexadecanoyl, anteiso-C17) + Glycerol 3-phosphate -> CMP + H+ + Phosphatidylglycerophosphate (14-methyl-hexadecanoyl, anteiso-C17) | cytosol | 2.7.8.5 | SA14_RS15345 or WP_001160192.1 | -
PGPPAI17: anteisoheptadecanoyl-Phosphatidylglycerophosphate phosphohydrolase | H2O + Phosphatidylglycerophosphate (14-methyl-hexadecanoyl, anteiso-C17) -> Phosphatidylglycerol (14-methyl-hexadecanoyl, anteiso-C17) + phosphate | cytosol | 3.1.3.27 | (WP_000154063.1 or SA14_RS20770) or (SA14_RS19040 or WP_000948651.1) | -
PSSAAI17: anteisoheptadecanoyl-CDPdiacylglycerol-serine O-phosphatidyltransferase | CDP-1,2-dianteisoheptadecanoylglycerol (14-methyl-hexadecanoyl, anteiso-C17) + L-serine -> CMP + H+ + Phosphatidylserine (14-methyl-hexadecanoyl, anteiso-C17) | cytosol | 2.7.8.8 | SA14_RS17690 | -